One subsystem of Lactobacillus johnsonii strain 117x (Tjmoutinho/Lactobacillus), a genome-scale metabolic model of Lactobacillus johnsonii: 93 reactions and 61 genes.
The model file names no subsystems; reactions are grouped by the subsystem or pathway that their identifiers have in BiGG, VMH, KEGG or MetaCyc, so a group may be only a fragment of its pathway.

reaction | equation | compartment | EC | gene rule | PMID
hydrogenase (ubiquinone-8: 2 protons) | 2 H+ [cytosol] + H2 [cytosol] + Ubiquinone-8 [cytosol] → 2 H+ [extracellular] + Ubiquinol-8 [cytosol] | several | 1.18.99.1 | 33959_._332_._peg_._1449 | -
L-methionine R-oxide transport via ABC system | H2O [cytosol] + ATP [cytosol] + L-methionine R-oxide [extracellular] → ADP [cytosol] + Phosphate [cytosol] + H+ [cytosol] + L-methionine R-oxide [cytosol] | several | - | 33959_._332_._peg_._452 and 33959_._332_._peg_._454 | -
Lead (Pb+2) ABC transporter | H2O [cytosol] + ATP [cytosol] + Pb [cytosol] → ADP [cytosol] + Phosphate [cytosol] + H+ [cytosol] + Pb [extracellular] | several | - | 33959_._332_._peg_._1414 | -
glycine transport in/out via proton symport | Glycine [extracellular] + H+ [extracellular] ⇌ Glycine [cytosol] + H+ [cytosol] | several | 2.A.3.1.- | 33959_._332_._peg_._363 or 33959_._332_._peg_._560 | -
oligopeptide-transporting ATPase | H2O [cytosol] + ATP [cytosol] + L-alanylglycine [extracellular] → ADP [cytosol] + Phosphate [cytosol] + H+ [cytosol] + L-alanylglycine [cytosol] | several | 3.6.3.23, 3.A.1.5.- | 33959_._332_._peg_._1667 or 33959_._332_._peg_._1665 or 33959_._332_._peg_._1668 or (33959_._332_._peg_._1148 or 33959_._332_._peg_._1663 or 33959_._332_._peg_._1664 or 33959_._332_._peg_._1714) | -
Dipeptide transport via ABC system (ala-thr) | H2O [cytosol] + ATP [cytosol] + ala-L-Thr-L [extracellular] → ADP [cytosol] + Phosphate [cytosol] + H+ [cytosol] + ala-L-Thr-L [cytosol] | several | 3.A.1.5.- | 33959_._332_._peg_._1667 or 33959_._332_._peg_._1665 or 33959_._332_._peg_._1668 or (33959_._332_._peg_._1148 or 33959_._332_._peg_._1663 or 33959_._332_._peg_._1664 or 33959_._332_._peg_._1714) | -
Dipeptide transport via ABC system (ala-glu) | H2O [cytosol] + ATP [cytosol] + ala-L-glu-L [extracellular] → ADP [cytosol] + Phosphate [cytosol] + H+ [cytosol] + ala-L-glu-L [cytosol] | several | 3.A.1.5.- | 33959_._332_._peg_._1667 or 33959_._332_._peg_._1665 or 33959_._332_._peg_._1668 or (33959_._332_._peg_._1148 or 33959_._332_._peg_._1663 or 33959_._332_._peg_._1664 or 33959_._332_._peg_._1714) | -
salicin transport via PEP:Pyr PTS | Phosphoenolpyruvate [cytosol] + Salicin [extracellular] ⇌ Pyruvate [cytosol] + Salicin-6P [cytosol] | several | - | (33959_._332_._peg_._1146 or 33959_._332_._peg_._1242) and (33959_._332_._peg_._1146 or 33959_._332_._peg_._1242) and (33959_._332_._peg_._1146 or 33959_._332_._peg_._1242) and 33959_._332_._peg_._1035 | -
D-glucosamine transport via PEP:Pyr PTS | Phosphoenolpyruvate [cytosol] + GLUM [extracellular] ⇌ Pyruvate [cytosol] + D-Glucosamine phosphate [cytosol] | several | - | 33959_._332_._peg_._1035 | -
D-fructose transport via PEP:Pyr PTS | Phosphoenolpyruvate [cytosol] + D-Fructose [extracellular] ⇌ Pyruvate [cytosol] + D-fructose-1-phosphate [cytosol] | several | - | 33959_._332_._peg_._1035 and 33959_._332_._peg_._1271 and 33959_._332_._peg_._1271 and 33959_._332_._peg_._1271 | -
mannitol transport via PEP:Pyr PTS | Phosphoenolpyruvate [cytosol] + D-Mannitol [extracellular] ⇌ Pyruvate [cytosol] + D-mannitol-1-phosphate [cytosol] | several | - | 33959_._332_._peg_._1035 | -
maltose transport via PEP:Pyr PTS | Phosphoenolpyruvate [cytosol] + Maltose [extracellular] ⇌ Pyruvate [cytosol] + maltose-6-phosphate [cytosol] | several | - | 33959_._332_._peg_._1035 | -
sucrose transport via PEP:Pyr PTS | Phosphoenolpyruvate [cytosol] + Sucrose [extracellular] ⇌ Pyruvate [cytosol] + 6-Phosphosucrose [cytosol] | several | - | 33959_._332_._peg_._1035 and 33959_._332_._peg_._1217 and 33959_._332_._peg_._1217 | -
Galactitol transport via PEP:Pyr PTS | Phosphoenolpyruvate [cytosol] + Dulcose [extracellular] ⇌ Pyruvate [cytosol] + Galactitol 1-phosphate [cytosol] | several | - | 33959_._332_._peg_._1035 and 33959_._332_._peg_._1435 | -
N-Acetyl-D-glucosamine transport via PEP:Pyr PTS | Phosphoenolpyruvate [cytosol] + N-Acetyl-D-glucosamine [extracellular] ⇌ Pyruvate [cytosol] + N-Acetyl-D-glucosamine 6-phosphate [cytosol] | several | - | 33959_._332_._peg_._1035 | -
arbutin transport via PEP:Pyr PTS | Phosphoenolpyruvate [cytosol] + Ursin [extracellular] ⇌ Pyruvate [cytosol] + Arbutin-6P [cytosol] | several | - | (33959_._332_._peg_._1146 or 33959_._332_._peg_._1242) and (33959_._332_._peg_._1146 or 33959_._332_._peg_._1242) and (33959_._332_._peg_._1146 or 33959_._332_._peg_._1242) and 33959_._332_._peg_._1035 | -
D-sorbitol transport via PEP:Pyr PTS | Phosphoenolpyruvate [cytosol] + Sorbitol [extracellular] ⇌ Pyruvate [cytosol] + Sorbitol 6-phosphate [cytosol] | several | - | 33959_._332_._peg_._1035 | -
D-mannose transport via PEP:Pyr PTS | Phosphoenolpyruvate [cytosol] + D-Mannose [extracellular] ⇌ Pyruvate [cytosol] + D-mannose-6-phosphate [cytosol] | several | - | 33959_._332_._peg_._1203 or (33959_._332_._peg_._1035 and 33959_._332_._peg_._1201 and 33959_._332_._peg_._1201 and 33959_._332_._peg_._1202) | -
D-glucose transport via PEP:Pyr PTS | D-Glucose [extracellular] + Phosphoenolpyruvate [cytosol] ⇌ Pyruvate [cytosol] + D-glucose-6-phosphate [cytosol] | several | - | 33959_._332_._peg_._1035 | -
trehalose transport via PEP:Pyr PTS | Phosphoenolpyruvate [cytosol] + TRHL [extracellular] ⇌ Pyruvate [cytosol] + Trehalose 6-phosphate [cytosol] | several | - | 33959_._332_._peg_._1035 | -
cellobiose transport via PEP:Pyr PTS | Phosphoenolpyruvate [cytosol] + CELB [extracellular] ⇌ Pyruvate [cytosol] + cellobiose 6-phoshate [cytosol] | several | - | ((33959_._332_._peg_._1230 or 33959_._332_._peg_._1314 or 33959_._332_._peg_._1491 or 33959_._332_._peg_._240 or 33959_._332_._peg_._464 or 33959_._332_._peg_._465 or 33959_._332_._peg_._473) and (33959_._332_._peg_._241 or 33959_._332_._peg_._468)) or (33959_._332_._peg_._239 or 33959_._332_._peg_._466 or 33959_._332_._peg_._926) | -
Cadmium-translocating P-type ATPase | H2O [cytosol] + ATP [cytosol] + Cd2+ [cytosol] → ADP [cytosol] + Phosphate [cytosol] + H+ [cytosol] + Cd2+ [extracellular] | several | 3.6.3.3, 3.6.3.46, 3.A.3.-.- | 33959_._332_._peg_._1414 | -
ATP phosphohydrolase (glycerol-3-phosphate-importing) | H2O [cytosol] + ATP [cytosol] + Glycerol-3-phosphate [extracellular] → ADP [cytosol] + Phosphate [cytosol] + H+ [cytosol] + Glycerol-3-phosphate [cytosol] | several | 3.6.3.20, 7.6.2.j | 33959_._332_._peg_._1177 | -
H2Ot5 | H2O [cytosol] → H2O [extracellular] | several | - | - | -
oligopeptide-transporting ATPase | H2O [cytosol] + ATP [cytosol] + Cys-Gly [extracellular] → ADP [cytosol] + Phosphate [cytosol] + H+ [cytosol] + Cys-Gly [cytosol] | several | 3.6.3.23, 3.A.1.5.- | 33959_._332_._peg_._1667 or 33959_._332_._peg_._1665 or 33959_._332_._peg_._1668 or (33959_._332_._peg_._1148 or 33959_._332_._peg_._1663 or 33959_._332_._peg_._1664 or 33959_._332_._peg_._1714) | -
arginine/ornithine antiporter | L-Arginine [extracellular] + Ornithine [cytosol] ⇌ L-Arginine [cytosol] + Ornithine [extracellular] | several | - | 33959_._332_._peg_._1510 or 33959_._332_._peg_._691 | -
oligopeptide-transporting ATPase | H2O [cytosol] + ATP [cytosol] + Gly-Met [extracellular] → ADP [cytosol] + Phosphate [cytosol] + H+ [cytosol] + Gly-Met [cytosol] | several | 3.6.3.23, 3.A.1.5.- | 33959_._332_._peg_._1667 or 33959_._332_._peg_._1665 or 33959_._332_._peg_._1668 or (33959_._332_._peg_._1148 or 33959_._332_._peg_._1663 or 33959_._332_._peg_._1664 or 33959_._332_._peg_._1714) | -
phosphate-transporting ATPase | H2O [cytosol] + ATP [cytosol] + Phosphate [extracellular] ⇌ ADP [cytosol] + 2 Phosphate [cytosol] + H+ [cytosol] | several | 3.6.3.27, 3.A.1.7.-, 7.3.2.1 | (33959_._332_._peg_._1513 or 33959_._332_._peg_._1514) and 33959_._332_._peg_._1515 and 33959_._332_._peg_._1516 and 33959_._332_._peg_._1517 | -
nonpolar-amino-acid-transporting ATPase | H2O [cytosol] + ATP [cytosol] + L-Methionine [extracellular] → ADP [cytosol] + Phosphate [cytosol] + L-Methionine [cytosol] + H+ [cytosol] | several | 3.6.3.22 | 33959_._332_._peg_._452 and 33959_._332_._peg_._454 | -
cytochrome oxidase bo3 (ubiquinol-8: 2.5 protons) | 0.5 O2 [cytosol] + 2.5 H+ [cytosol] + Ubiquinol-8 [cytosol] → H2O [cytosol] + 2.5 H+ [extracellular] + Ubiquinone-8 [cytosol] | several | - | 33959_._332_._peg_._1448 and 33959_._332_._peg_._1449 | -
zinc transport via ABC system | H2O [cytosol] + ATP [cytosol] + Zn2+ [extracellular] → ADP [cytosol] + Phosphate [cytosol] + Zn2+ [cytosol] + H+ [cytosol] | several | 3.A.1.15.-, 7.2.2.s | 33959_._332_._peg_._1277 | -
oligopeptide-transporting ATPase | H2O [cytosol] + ATP [cytosol] + ala-L-asp-L [extracellular] → ADP [cytosol] + Phosphate [cytosol] + H+ [cytosol] + ala-L-asp-L [cytosol] | several | 3.6.3.23, 3.A.1.5.- | 33959_._332_._peg_._1667 or 33959_._332_._peg_._1665 or 33959_._332_._peg_._1668 or (33959_._332_._peg_._1148 or 33959_._332_._peg_._1663 or 33959_._332_._peg_._1664 or 33959_._332_._peg_._1714) | -
Gly-Phe ABC transporters | H2O [cytosol] + ATP [cytosol] + Gly-Phe [extracellular] → ADP [cytosol] + Phosphate [cytosol] + H+ [cytosol] + Gly-Phe [cytosol] | several | 3.A.1.5.- | 33959_._332_._peg_._1667 or 33959_._332_._peg_._1665 or 33959_._332_._peg_._1668 or (33959_._332_._peg_._1148 or 33959_._332_._peg_._1663 or 33959_._332_._peg_._1664 or 33959_._332_._peg_._1714) | -
D-serine transport via proton symport | H+ [extracellular] + D-Serine [extracellular] ⇌ H+ [cytosol] + D-Serine [cytosol] | several | 2.A.3.1.- | 33959_._332_._peg_._363 or 33959_._332_._peg_._560 | -
4-aminobutyrate/glutamate antiport | L-Glutamate [extracellular] + GABA [cytosol] ⇌ L-Glutamate [cytosol] + GABA [extracellular] | several | - | 33959_._332_._peg_._619 | -
SERt2 | L-Serine [extracellular] + H+ [extracellular] ⇌ L-Serine [cytosol] + H+ [cytosol] | several | 2.A.42.-.- | 33959_._332_._peg_._363 or 33959_._332_._peg_._560 | -
D-methionine transport via ABC system | H2O [cytosol] + ATP [cytosol] + D-Methionine [extracellular] → ADP [cytosol] + Phosphate [cytosol] + H+ [cytosol] + D-Methionine [cytosol] | several | 7.4.2.j | 33959_._332_._peg_._452 and 33959_._332_._peg_._454 | -
Butyro-betaine ABC transport | H2O [cytosol] + ATP [cytosol] + Butyro-betaine [extracellular] → ADP [cytosol] + Phosphate [cytosol] + H+ [cytosol] + Butyro-betaine [cytosol] | several | - | 33959_._332_._peg_._1744 and 33959_._332_._peg_._1744 and 33959_._332_._peg_._1745 | -
Gly-Cys ABC transporters | H2O [cytosol] + ATP [cytosol] + Gly-Cys [extracellular] → ADP [cytosol] + Phosphate [cytosol] + H+ [cytosol] + Gly-Cys [cytosol] | several | 3.A.1.5.- | 33959_._332_._peg_._1667 or 33959_._332_._peg_._1665 or 33959_._332_._peg_._1668 or (33959_._332_._peg_._1148 or 33959_._332_._peg_._1663 or 33959_._332_._peg_._1664 or 33959_._332_._peg_._1714) | -
Xanthine ion-coupled transport | H+ [extracellular] + XAN [extracellular] ⇌ H+ [cytosol] + XAN [cytosol] | several | 2.A.40.-.- | 33959_._332_._peg_._781 | -
NADH dehydrogenase (ubiquinone-8 & 3.5 protons) | NADH [cytosol] + 4.5 H+ [cytosol] + Ubiquinone-8 [cytosol] ⇌ NAD [cytosol] + 3.5 H+ [extracellular] + Ubiquinol-8 [cytosol] | several | 1.6.5.3 | 33959_._332_._peg_._912 or 33959_._332_._peg_._998 | -
oligopeptide-transporting ATPase | H2O [cytosol] + ATP [cytosol] + Gly-Gln [extracellular] → ADP [cytosol] + Phosphate [cytosol] + H+ [cytosol] + Gly-Gln [cytosol] | several | 3.6.3.23, 3.A.1.5.- | 33959_._332_._peg_._1667 or 33959_._332_._peg_._1665 or 33959_._332_._peg_._1668 or (33959_._332_._peg_._1148 or 33959_._332_._peg_._1663 or 33959_._332_._peg_._1664 or 33959_._332_._peg_._1714) | -
riboflavin transport in via proton symport | H+ [extracellular] + Riboflavin [extracellular] ⇌ H+ [cytosol] + Riboflavin [cytosol] | several | - | 33959_._332_._peg_._280 | -
D-alanine transport via proton symport | H+ [extracellular] + D-Alanine [extracellular] ⇌ H+ [cytosol] + D-Alanine [cytosol] | several | 2.A.3.1.- | (33959_._332_._peg_._363 or 33959_._332_._peg_._560) or (33959_._332_._peg_._363 or 33959_._332_._peg_._560) | -
Glycine betaine transport via ABC system | H2O [cytosol] + ATP [cytosol] + BET [extracellular] → ADP [cytosol] + Phosphate [cytosol] + H+ [cytosol] + BET [cytosol] | several | 3.A.1.12.- | (33959_._332_._peg_._1744 and 33959_._332_._peg_._1744 and 33959_._332_._peg_._1745) or 33959_._332_._peg_._1745 | -
Gly-Try ABC transporters | H2O [cytosol] + ATP [cytosol] + Gly-Tyr [extracellular] → ADP [cytosol] + Phosphate [cytosol] + H+ [cytosol] + Gly-Tyr [cytosol] | several | 3.A.1.5.- | 33959_._332_._peg_._1667 or 33959_._332_._peg_._1665 or 33959_._332_._peg_._1668 or (33959_._332_._peg_._1148 or 33959_._332_._peg_._1663 or 33959_._332_._peg_._1664 or 33959_._332_._peg_._1714) | -
ATP phosphohydrolase (ferric-ion-transporting) | H2O [cytosol] + ATP [cytosol] + fe3 [extracellular] → ADP [cytosol] + Phosphate [cytosol] + H+ [cytosol] + fe3 [cytosol] | several | 3.6.3.30, 7.2.2.e | - | -
Proton sodium antiport | H+ [cytosol] + Na+ [extracellular] ⇌ H+ [extracellular] + Na+ [cytosol] | several | - | 33959_._332_._peg_._1465 or 33959_._332_._peg_._1465 | -
manganese transport in via proton symport | Mn2+ [extracellular] + H+ [extracellular] → Mn2+ [cytosol] + H+ [cytosol] | several | 2.A.55.-.- | 33959_._332_._peg_._348 | -
cobalt transport in/out via permease (no H+) | Co2+ [cytosol] ⇌ Co2+ [extracellular] | several | - | 33959_._332_._peg_._1386 | -
arsenobetaine transport in via ABC system | H2O [cytosol] + ATP [cytosol] + ARSENOBETAINE [extracellular] → ADP [cytosol] + Phosphate [cytosol] + H+ [cytosol] + ARSENOBETAINE [cytosol] | several | - | 33959_._332_._peg_._1744 and 33959_._332_._peg_._1744 and 33959_._332_._peg_._1745 | -
L-methionine S-oxide transport via ABC system | H2O [cytosol] + ATP [cytosol] + L-Methionine S-oxide [extracellular] → ADP [cytosol] + Phosphate [cytosol] + H+ [cytosol] + L-Methionine S-oxide [cytosol] | several | - | 33959_._332_._peg_._452 and 33959_._332_._peg_._454 | -
Mercury (Hg+2) ABC transporter | H2O [cytosol] + ATP [cytosol] + Hg2+ [cytosol] → ADP [cytosol] + Phosphate [cytosol] + H+ [cytosol] + Hg2+ [extracellular] | several | - | 33959_._332_._peg_._1414 | -
oligopeptide-transporting ATPase | H2O [cytosol] + ATP [cytosol] + Ala-Leu [extracellular] → ADP [cytosol] + Phosphate [cytosol] + H+ [cytosol] + Ala-Leu [cytosol] | several | 3.6.3.23, 3.A.1.5.- | 33959_._332_._peg_._1667 or 33959_._332_._peg_._1665 or 33959_._332_._peg_._1668 or (33959_._332_._peg_._1148 or 33959_._332_._peg_._1663 or 33959_._332_._peg_._1664 or 33959_._332_._peg_._1714) | -
oligopeptide-transporting ATPase | H2O [cytosol] + ATP [cytosol] + gly-asp-L [extracellular] → ADP [cytosol] + Phosphate [cytosol] + H+ [cytosol] + gly-asp-L [cytosol] | several | 3.6.3.23 | 33959_._332_._peg_._1667 or 33959_._332_._peg_._1665 or 33959_._332_._peg_._1668 or (33959_._332_._peg_._1148 or 33959_._332_._peg_._1663 or 33959_._332_._peg_._1664 or 33959_._332_._peg_._1714) | -
cytochrome oxidase bd (menaquinol-8: 2 protons) | 0.5 O2 [cytosol] + 2 H+ [cytosol] + Menaquinol 8 [cytosol] → H2O [cytosol] + 2 H+ [extracellular] + Menaquinone 8 [cytosol] | several | - | 33959_._332_._peg_._1449 or 33959_._332_._peg_._1448 | -
monosaccharide-transporting ATPase | H2O [cytosol] + ATP [cytosol] + D-Ribose [extracellular] → ADP [cytosol] + Phosphate [cytosol] + H+ [cytosol] + D-Ribose [cytosol] | several | 3.6.3.17 | 33959_._332_._peg_._1815 | -
Hypoxanthine ion-coupled transport | H+ [extracellular] + HYXN [extracellular] ⇌ H+ [cytosol] + HYXN [cytosol] | several | - | 33959_._332_._peg_._1422 or 33959_._332_._peg_._1423 or 33959_._332_._peg_._1425 | -
Crotono-betaine ABC transport | H2O [cytosol] + ATP [cytosol] + crotonobetaine [extracellular] → ADP [cytosol] + Phosphate [cytosol] + H+ [cytosol] + crotonobetaine [cytosol] | several | - | 33959_._332_._peg_._1744 and 33959_._332_._peg_._1744 and 33959_._332_._peg_._1745 | -
Dipeptide transport via ABC system (gly-pro-L) | H2O [cytosol] + ATP [cytosol] + gly-pro-L [extracellular] → ADP [cytosol] + Phosphate [cytosol] + H+ [cytosol] + gly-pro-L [cytosol] | several | 3.A.1.5.- | 33959_._332_._peg_._1667 or 33959_._332_._peg_._1665 or 33959_._332_._peg_._1668 or (33959_._332_._peg_._1148 or 33959_._332_._peg_._1663 or 33959_._332_._peg_._1664 or 33959_._332_._peg_._1714) | -
Gly-Leu ABC transporters | H2O [cytosol] + ATP [cytosol] + Gly-Leu [extracellular] → ADP [cytosol] + Phosphate [cytosol] + H+ [cytosol] + Gly-Leu [cytosol] | several | 3.A.1.5.- | 33959_._332_._peg_._1667 or 33959_._332_._peg_._1665 or 33959_._332_._peg_._1668 or (33959_._332_._peg_._1148 or 33959_._332_._peg_._1663 or 33959_._332_._peg_._1664 or 33959_._332_._peg_._1714) | -
O2 transport via diffusion | O2 [extracellular] ⇌ O2 [cytosol] | several | - | - | -
Dipeptide transport via ABC system (gly-glu) | H2O [cytosol] + ATP [cytosol] + gly-glu-L [extracellular] → ADP [cytosol] + Phosphate [cytosol] + H+ [cytosol] + gly-glu-L [cytosol] | several | - | 33959_._332_._peg_._1667 or 33959_._332_._peg_._1665 or 33959_._332_._peg_._1668 or (33959_._332_._peg_._1148 or 33959_._332_._peg_._1663 or 33959_._332_._peg_._1664 or 33959_._332_._peg_._1714) | -
oligopeptide-transporting ATPase | H2O [cytosol] + ATP [cytosol] + Ala-Gln [extracellular] → ADP [cytosol] + Phosphate [cytosol] + H+ [cytosol] + Ala-Gln [cytosol] | several | 3.6.3.23, 3.A.1.5.- | 33959_._332_._peg_._1667 or 33959_._332_._peg_._1665 or 33959_._332_._peg_._1668 or (33959_._332_._peg_._1148 or 33959_._332_._peg_._1663 or 33959_._332_._peg_._1664 or 33959_._332_._peg_._1714) | -
Uracil permease | H+ [extracellular] + Uracil [extracellular] ⇌ H+ [cytosol] + Uracil [cytosol] | several | 2.A.40.-.- | 33959_._332_._peg_._712 | -
Dipeptide transport via ABC system (met-ala) | H2O [cytosol] + ATP [cytosol] + met-L-ala-L [extracellular] → ADP [cytosol] + Phosphate [cytosol] + H+ [cytosol] + met-L-ala-L [cytosol] | several | 3.A.1.5.- | 33959_._332_._peg_._1667 or 33959_._332_._peg_._1665 or 33959_._332_._peg_._1668 or (33959_._332_._peg_._1148 or 33959_._332_._peg_._1663 or 33959_._332_._peg_._1664 or 33959_._332_._peg_._1714) | -
Dipeptide transport via ABC system (gly-asn) | H2O [cytosol] + ATP [cytosol] + gly-asn-L [extracellular] → ADP [cytosol] + Phosphate [cytosol] + H+ [cytosol] + gly-asn-L [cytosol] | several | 3.A.1.5.- | 33959_._332_._peg_._1667 or 33959_._332_._peg_._1665 or 33959_._332_._peg_._1668 or (33959_._332_._peg_._1148 or 33959_._332_._peg_._1663 or 33959_._332_._peg_._1664 or 33959_._332_._peg_._1714) | -
Potassium uptake | K+ [extracellular] ⇌ K+ [cytosol] | several | 1.A.1.-.- | 33959_._332_._peg_._1877 | -
oligopeptide-transporting ATPase | H2O [cytosol] + ATP [cytosol] + Ala-His [extracellular] → ADP [cytosol] + Phosphate [cytosol] + H+ [cytosol] + Ala-His [cytosol] | several | 3.6.3.23, 3.A.1.5.- | 33959_._332_._peg_._1667 or 33959_._332_._peg_._1665 or 33959_._332_._peg_._1668 or (33959_._332_._peg_._1148 or 33959_._332_._peg_._1663 or 33959_._332_._peg_._1664 or 33959_._332_._peg_._1714) | -
thiamine transport via ABC system | H2O [cytosol] + ATP [cytosol] + Thiamin [extracellular] → ADP [cytosol] + Phosphate [cytosol] + H+ [cytosol] + Thiamin [cytosol] | several | 7.6.2.p | 33959_._332_._peg_._596 | -
CO2 transporter via diffusion | CO2 [extracellular] ⇌ CO2 [cytosol] | several | - | - | -
folate transport via proton simport | H+ [extracellular] + Folate [extracellular] → H+ [cytosol] + Folate [cytosol] | several | - | - | -
ATP phosphohydrolase (polar-amino-acid-importing) | H2O [cytosol] + ATP [cytosol] + L-Lysine [extracellular] → ADP [cytosol] + Phosphate [cytosol] + L-Lysine [cytosol] + H+ [cytosol] | several | 3.6.3.21 | - | -
Pantothenate sodium symporter | PAN [extracellular] + Na+ [extracellular] → PAN [cytosol] + Na+ [cytosol] | several | - | - | -
chlorideion transport out via diffusion | Cl- [extracellular] → Cl- [cytosol] | several | - | - | -
putrescine transport via ABC system | H2O [cytosol] + ATP [cytosol] + Putrescine [extracellular] → ADP [cytosol] + Phosphate [cytosol] + H+ [cytosol] + Putrescine [cytosol] | several | 3.6.3.31 | - | -
NADH dehydrogenase (demethylmenaquinone-8 & 2.8 protons) | NAD [cytosol] + 2.8 H+ [extracellular] + 2-Demethylmenaquinol 8 [cytosol] → NADH [cytosol] + 3.8 H+ [cytosol] + 2-Demethylmenaquinone 8 [cytosol] | several | 1.6.5.3 | - | -
Menaquinone transport | Menaquinone 7 [extracellular] → Menaquinone 7 [cytosol] | several | - | - | -
calcium transport in/out via proton antiporter | Ca2+ [extracellular] + H+ [cytosol] → Ca2+ [cytosol] + H+ [extracellular] | several | 2.A.19.-.- | - | -
Heme transport via ABC system | H2O [cytosol] + ATP [cytosol] + Heme [extracellular] → ADP [cytosol] + Phosphate [cytosol] + Heme [cytosol] + H+ [cytosol] | several | - | - | -
Octadecanoate transport via proton symport | H+ [extracellular] + ocdca [extracellular] → H+ [cytosol] + ocdca [cytosol] | several | - | - | -
M-diaminopimelic acid ABC transport | H2O [cytosol] + ATP [cytosol] + meso-2,6-Diaminopimelate [extracellular] → ADP [cytosol] + Phosphate [cytosol] + H+ [cytosol] + meso-2,6-Diaminopimelate [cytosol] | several | 7.4.2.- | - | -
Branched chain amino acid:H+ symporter (Isoleucine) | H+ [extracellular] + L-Isoleucine [extracellular] → H+ [cytosol] + L-Isoleucine [cytosol] | several | - | - | -
sulfate transport in via proton symport | Sulfate [extracellular] + H+ [extracellular] → Sulfate [cytosol] + H+ [cytosol] | several | 2.A.53.-.- | - | -
spermidine transport via ABC system | H2O [cytosol] + ATP [cytosol] + Spermidine [extracellular] → ADP [cytosol] + Phosphate [cytosol] + H+ [cytosol] + Spermidine [cytosol] | several | 3.6.3.31 | - | -
L-valine transport in via proton symport | H+ [extracellular] + L-Valine [extracellular] → H+ [cytosol] + L-Valine [cytosol] | several | - | - | -
NMN permease | Nicotinamide ribonucleotide [extracellular] → Nicotinamide ribonucleotide [cytosol] | several | - | - | -
ATP phosphohydrolase (polar-amino-acid-importing) | H2O [cytosol] + ATP [cytosol] + L-Arginine [extracellular] → ADP [cytosol] + Phosphate [cytosol] + L-Arginine [cytosol] + H+ [cytosol] | several | 3.6.3.21, 3.A.1.3.- | - | -
L-tryptophan transport in via proton symport | L-Tryptophan [extracellular] + H+ [extracellular] → L-Tryptophan [cytosol] + H+ [cytosol] | several | 2.A.3.1.- | - | -
Copper transport via ABC system | H2O [cytosol] + ATP [cytosol] + Cu2+ [extracellular] → ADP [cytosol] + Phosphate [cytosol] + Cu2+ [cytosol] + H+ [cytosol] | several | - | 33959_._332_._peg_._1414 | -
Copper-transporting ATPase | H2O [cytosol] + ATP [cytosol] + Cu2+ [cytosol] → ADP [cytosol] + Phosphate [cytosol] + Cu2+ [extracellular] + H+ [cytosol] | several | 3.6.3.-, 3.6.3.4, 3.A.3.-.- | 33959_._332_._peg_._1414 | -
Mg2+-importing ATPase | H2O [cytosol] + ATP [cytosol] + Mg [extracellular] → ADP [cytosol] + Phosphate [cytosol] + H+ [cytosol] + Mg [cytosol] | several | 3.6.3.2, 7.2.2.m | - | -
magnesium transport in/out via permease (no H+) | Mg [cytosol] ⇌ Mg [extracellular] | several | 1.A.35.-.- | 33959_._332_._peg_._1386 | -

Genes: 33959_._332_._peg_._1449, 33959_._332_._peg_._452, 33959_._332_._peg_._454, 33959_._332_._peg_._1414, 33959_._332_._peg_._363, 33959_._332_._peg_._560, 33959_._332_._peg_._1667, 33959_._332_._peg_._1665, 33959_._332_._peg_._1668, 33959_._332_._peg_._1148, 33959_._332_._peg_._1663, 33959_._332_._peg_._1664, 33959_._332_._peg_._1714, 33959_._332_._peg_._1146, 33959_._332_._peg_._1242, 33959_._332_._peg_._1035, 33959_._332_._peg_._1271, 33959_._332_._peg_._1177, 33959_._332_._peg_._1510, 33959_._332_._peg_._691, 33959_._332_._peg_._1513, 33959_._332_._peg_._1514, 33959_._332_._peg_._1515, 33959_._332_._peg_._1516, 33959_._332_._peg_._1517, 33959_._332_._peg_._1448, 33959_._332_._peg_._1277, 33959_._332_._peg_._1217, 33959_._332_._peg_._1435, 33959_._332_._peg_._619, 33959_._332_._peg_._1744, 33959_._332_._peg_._1745, 33959_._332_._peg_._781, 33959_._332_._peg_._912, 33959_._332_._peg_._998, 33959_._332_._peg_._280, 33959_._332_._peg_._1203, 33959_._332_._peg_._1201, 33959_._332_._peg_._1202, 33959_._332_._peg_._1465, 33959_._332_._peg_._348, 33959_._332_._peg_._1386, 33959_._332_._peg_._1815, 33959_._332_._peg_._1422, 33959_._332_._peg_._1423, 33959_._332_._peg_._1425, 33959_._332_._peg_._712, 33959_._332_._peg_._1877, 33959_._332_._peg_._596, 33959_._332_._peg_._1230, 33959_._332_._peg_._1314, 33959_._332_._peg_._1491, 33959_._332_._peg_._240, 33959_._332_._peg_._464, 33959_._332_._peg_._465, 33959_._332_._peg_._473, 33959_._332_._peg_._241, 33959_._332_._peg_._468, 33959_._332_._peg_._239, 33959_._332_._peg_._466, 33959_._332_._peg_._926

Subsystem: Transport